Folate transport and metabolism - Rhodococcus sp. JVH1
KEGG pathway rhoj04981
Organism: Rhodococcus sp. JVH1 (Prokaryotes > Bacteria > Actinomycetota > Rhodococcus)
Genes are placed on KEGG's reference pathway by orthology. The organism may not use every step.
Only part of this genome's gene assignments is listed here.
Class: Organismal Systems > Digestive system

Genes
- JVH1_26040: dihydrofolate reductase [K00287; EC 1.5.1.3]
- metH (JVH1_33435): 5-methyltetrahydrofolate--homocysteine methyltransferase [K00548; EC 2.1.1.13]
- JVH1_26045: thymidylate synthase [K00560; EC 2.1.1.45]
- glyA (JVH1_07055): glycine hydroxymethyltransferase [K00600; EC 2.1.2.1]
- glyA (JVH1_22330): glycine hydroxymethyltransferase [K00600; EC 2.1.2.1]
- glyA (JVH1_28235): glycine hydroxymethyltransferase [K00600; EC 2.1.2.1]
- JVH1_08165: 5-formyltetrahydrofolate cyclo-ligase [K01934; EC 6.3.3.2]
